Cardiolipin Biosynthesis CL(16:1(9Z)/16:0/20:2(11Z,14Z)/18:2(9Z,12Z)) (SMP0209632)

Organism: Homo sapiens
Category: Metabolite Pathway / Metabolic

Description
Cardiolipin (CL) is an important component of the inner mitochondrial membrane where it constitutes about 20% of the total lipid composition. It is essential for the optimal function of numerous enzymes that are involved in mitochondrial energy metabolism (Wikipedia). Cardiolipin biosynthesis occurs mainly in the mitochondria, but there also exists an alternative synthesis route for CDP-diacylglycerol that takes place in the endoplasmic reticulum. This second route may supplement this pathway. All membrane-localized enzymes are coloured dark green in the image. First, dihydroxyacetone phosphate (or glycerone phosphate) from glycolysis is used by the cytosolic enzyme glycerol-3-phosphate dehydrogenase [NAD(+)] to synthesize sn-glycerol 3-phosphate. Second, the mitochondrial outer membrane enzyme glycerol-3-phosphate acyltransferase esterifies an acyl-group to the sn-1 position of sn-glycerol 3-phosphate to form 1-acyl-sn-glycerol 3-phosphate (lysophosphatidic acid or LPA). Third, the enzyme 1-acyl-sn-glycerol-3-phosphate acyltransferase converts LPA into phosphatidic acid (PA or 1,2-diacyl-sn-glycerol 3-phosphate) by esterifying an acyl-group to the sn-2 position of the glycerol backbone. PA is then transferred to the inner mitochondrial membrane to continue cardiolipin synthesis. Fourth, magnesium-dependent phosphatidate cytidylyltransferase catalyzes the conversion of PA into CDP-diacylglycerol. Fifth, CDP-diacylglycerol--glycerol-3-phosphate 3-phosphatidyltransferase synthesizes phosphatidylglycerophosphate (PGP). Sixth, phosphatidylglycerophosphatase and protein-tyrosine phosphatase dephosphorylates PGP to form phosphatidylglycerol (PG). Last, cardiolipin synthase catalyzes the synthesis of cardiolipin by transferring a phosphatidyl group from a second CDP-diacylglycerol to PG. It requires a divalent metal cation cofactor.

Reactions among these elements
1. Cytidine triphosphate + PA(16:1(9Z)/16:0) => Pyrophosphate + CDP-DG(16:1(9Z)/16:0); enzyme: Phosphatidate cytidylyltransferase 2 (CDS2)
2. Dihydroxyacetone phosphate + NADH => Glycerol 3-phosphate + NAD; enzyme: Glycerol-3-phosphate dehydrogenase [NAD(+)], cytoplasmic (GPD1)
3. CDP-DG(16:1(9Z)/16:0) + Glycerol 3-phosphate => PGP(16:1(9Z)/16:0) + Cytidine monophosphate; enzyme: CDP-diacylglycerol--glycerol-3-phosphate 3-phosphatidyltransferase, mitochondrial (PGS1)

Proteins
Glycerol-3-phosphate dehydrogenase [NAD(+)], cytoplasmic (GPD1, P21695); 1-Acyl-sn-glycerol-3-phosphate acyltransferase epsilon (AGPAT5, Q9NUQ2); Phosphatidate cytidylyltransferase 2 (CDS2, O95674); CDP-diacylglycerol--glycerol-3-phosphate 3-phosphatidyltransferase, mitochondrial (PGS1, Q32NB8); Phosphatidylglycerophosphatase and protein-tyrosine phosphatase 1 (PTPMT1, Q8WUK0); Cardiolipin synthase (CRLS1, Q9UJA2); Glycerol-3-phosphate acyltransferase

Genes in the diagram
GPAM

Metabolites
CDP-DG(16:1(9Z)/16:0); CDP-DG(20:2(11Z,14Z)/18:2(9Z,12Z)); Coenzyme A; Cytidine monophosphate; Cytidine triphosphate; Dihydroxyacetone phosphate; Glycerol 3-phosphate; Hydrogen Ion; LysoPA(16:1(9Z)/0:0); NAD; NADH; PA(16:1(9Z)/16:0); PG(16:0/16:0); PGP(16:1(9Z)/16:0); Phosphate; Pyrophosphate; Water

References
PMID 16678169, PMID 21173190, PMID 22409430, PMID 18238778, PMID 16460752, PMID 24549054, PMID 7772607, PMID 14702039, PMID 17974005